AGORA2 Actinomyces sp ICM47: CoA synthesis
Organism: Actinomyces sp ICM47
10 reactions and 8 genes.

1. acyl-carrier protein synthase, EC 2.7.8.7
   apoprotein + Coenzyme A → acyl carrier protein + proton + adenosine 3,5-bismonophosphate(4-)  (cytosol)
   Genes: HMPREF1136_RS07975

2. 3-methyl-2-oxobutanoate hydroxymethyltransferase, EC 2.1.2.11
   3-methyl-2-oxobutanoate + Water + 5,10-Methylenetetrahydrofolate → 2-Dehydropantoate + 5,6,7,8-Tetrahydrofolate  (cytosol)
   Genes: HMPREF1136_RS02880

3. 2 dehydropantoate 2 reductase, EC 1.1.1.169
   2-Dehydropantoate + proton + Nicotinamide adenine dinucleotide phosphate - reduced ⇌ Nicotinamide adenine dinucleotide phosphate + (R)-Pantoate  (cytosol)
   Genes: HMPREF1136_RS09525

4. pantothenate synthase, EC 6.3.2.1
   beta-alanine + ATP + (R)-Pantoate → AMP + proton + (R)-Pantothenate + Diphosphate  (cytosol)
   Genes: HMPREF1136_RS06505

5. Pantothenate Kinase, EC 2.7.1.33
   ATP + (R)-Pantothenate → D-4-Phosphopantothenate + ADP + proton  (cytosol)
   Genes: HMPREF1136_RS04370

6. Phosphopantothenate-Cysteine Ligase, EC 6.3.2.-, 6.3.2.5
   D-4-Phosphopantothenate + ATP + L-cysteine → N-((R)-4-Phosphopantothenoyl)-L-cysteine + AMP + proton + Diphosphate  (cytosol)
   Genes: HMPREF1136_RS04660

7. Phosphopantothenoylcysteine Decarboxylase, EC 4.1.1.36
   N-((R)-4-Phosphopantothenoyl)-L-cysteine + proton → Carbon dioxide + Pantetheine 4-phosphate  (cytosol)
   Genes: HMPREF1136_RS04660 and HMPREF1136_RS04660

8. Phosphopantetheine Adenylyltransferase (Ec 2.7.7.3)
   ATP + proton + Pantetheine 4-phosphate → Dephospho-CoA + Diphosphate  (cytosol)
   Genes: HMPREF1136_RS02500

9. Dephospho Coenzyme A Kinase, EC 2.7.1.24
   ATP + Dephospho-CoA → ADP + Coenzyme A + proton  (cytosol)
   Genes: HMPREF1136_RS02660

10. (R)-4-Phosphopantothenate:L-Cysteine Ligase Ec:6.3.2.5
   D-4-Phosphopantothenate + CTP + L-cysteine → N-((R)-4-Phosphopantothenoyl)-L-cysteine + CMP + proton + Diphosphate  (cytosol)
   Genes: HMPREF1136_RS04660

Genes: HMPREF1136_RS07975, HMPREF1136_RS02660, HMPREF1136_RS09525, HMPREF1136_RS02880, HMPREF1136_RS06505, HMPREF1136_RS04370, HMPREF1136_RS04660, HMPREF1136_RS02500